Degradation of aromatic compounds - Dendrobium catenatum
KEGG pathway dct01220
Organism: Dendrobium catenatum (Eukaryotes > Plants > Monocots > Orchid family)
Genes are placed on KEGG's reference pathway by orthology. The organism may not use every step.
Class: Pathway map

[Reactions]
  trans-Cinnamate => 4-Coumarate. trans-Cinnamate + [Reduced NADPH---hemoprotein reductase] + Oxygen <=> 4-Coumarate + [Oxidized NADPH---hemoprotein reductase] + H2O (R02253, EC 1.14.14.91). Catalysed by trans-cinnamate 4-monooxygenase: 110101902, 110113575.
  6-Hydroxyhexanoic acid => Adipate semialdehyde. 6-Hydroxyhexanoic acid + NADP+ <=> Adipate semialdehyde + NADPH + H+ (R05231, EC 1.1.1.2). Catalysed by alcohol dehydrogenase (NADP+): 110093981, 110114164, 110114165, 110114175, 110115211, 114579930.
  1-Hydroxymethylnaphthalene => 1-Naphthaldehyde. 1-Hydroxymethylnaphthalene + NAD+ <=> 1-Naphthaldehyde + NADH + H+ (R06917, EC 1.1.1.1). Catalysed by S-(hydroxymethyl)glutathione dehydrogenase / alcohol dehydrogenase: 110102151.
  (2-Naphthyl)methanol => 2-Naphthaldehyde. (2-Naphthyl)methanol + NAD+ <=> 2-Naphthaldehyde + NADH + H+ (R06927, EC 1.1.1.1). Catalysed by S-(hydroxymethyl)glutathione dehydrogenase / alcohol dehydrogenase: 110102151.
  Cinnamoyl-CoA => p-Coumaroyl-CoA. Cinnamoyl-CoA + [Reduced NADPH---hemoprotein reductase] + Oxygen <=> p-Coumaroyl-CoA + [Oxidized NADPH---hemoprotein reductase] + H2O (R08815, EC 1.14.14.91). Catalysed by trans-cinnamate 4-monooxygenase: 110101902, 110113575.
